L_lactis_NZ9000 (DriesClose/Validation-PaRMMoSaHN): L-homoserine biosynthesis
Organism: an organism or community that the file does not name
4 reactions and 3 genes.

1. ATP:L-aspartate 4-phosphotransferase (rxn00337_c0), EC 2.7.2.4
   ATP + L-Aspartate ⇌ ADP + 4-Phospho-L-aspartate  (cytosol)
   Genes: KDHFCO_09420
   KEGG R00480; MetaNetX MNXR96085

2. L-Aspartate-4-semialdehyde:NADP+ oxidoreductase (phosphorylating) (rxn01643_c0), EC 1.2.1.11
   Phosphate + NADP + L-Aspartate4-semialdehyde ⇌ H+ + NADPH + 4-Phospho-L-aspartate  (cytosol)
   Genes: KDHFCO_04565
   KEGG R02291; MetaNetX MNXR96039

3. L-Homoserine:NAD+ oxidoreductase (rxn01301_c0), EC 1.1.1.3
   H+ + NADH + L-Aspartate4-semialdehyde → NAD + L-Homoserine  (cytosol)
   Genes: KDHFCO_06985
   KEGG R01773; MetaNetX MNXR100735

4. L-Homoserine:NADP+ oxidoreductase (rxn01302_c0), EC 1.1.1.3
   H+ + NADPH + L-Aspartate4-semialdehyde → NADP + L-Homoserine  (cytosol)
   Genes: KDHFCO_06985
   KEGG R01775; MetaNetX MNXR100734

Genes: KDHFCO_09420, KDHFCO_06985, KDHFCO_04565